One subsystem of Achromobacter xylosoxidans GCA_022488515.1 (cristalzucsd/Achromobacter_xylosoxidans), a genome-scale metabolic model of Achromobacter xylosoxidans: 19 reactions and 23 genes.
The model file names no subsystems; reactions are grouped by the subsystem or pathway that their identifiers have in BiGG, VMH, KEGG or MetaCyc, so a group may be only a fragment of its pathway.

1. Succinyl-diaminopimelate desuccinylase, EC 3.5.1.18
   N-Succinyl-LL-2,6-diaminoheptanedioate + H2O -> LL-2,6-Diaminoheptanedioate + Succinate  (cytoplasm)
   Genes: G_MCH4573851__46__1 [MCH4573851.1]

2. Diaminopimelate epimerase, EC 5.1.1.7
   LL-2,6-Diaminoheptanedioate <-> Meso-2,6-Diaminoheptanedioate  (cytoplasm)
   Genes: G_MCH4573803__46__1 [MCH4573803.1]

3. Diaminopimelate decarboxylase, EC 4.1.1.20
   H+ + Meso-2,6-Diaminoheptanedioate -> L-Lysine + CO2  (cytoplasm)
   Genes: G_MCH4571711__46__1 [MCH4571711.1] or G_MCH4574929__46__1 [MCH4574929.1]

4. Lysine decarboxylase, EC 4.1.1.18
   H+ + L-Lysine -> 1,5-Diaminopentane + CO2  (cytoplasm)
   Genes: G_MCH4572012__46__1 [MCH4572012.1]

5. Lysine 2,3-aminomutase, EC 5.4.3.2
   L-Lysine <-> (3S)-3,6-Diaminohexanoate  (cytoplasm)
   Genes: G_MCH4575691__46__1 [MCH4575691.1]

6. Aspartate kinase, EC 2.7.2.4
   L-Aspartate + ATP <-> ADP + 4-Phospho-L-aspartate  (cytoplasm)
   Genes: G_MCH4573374__46__1 [MCH4573374.1]

7. Aspartate-semialdehyde dehydrogenase, EC 1.2.1.11
   L-Aspartate 4-semialdehyde + Phosphate + NADP+ <-> H+ + NADPH + 4-Phospho-L-aspartate  (cytoplasm)
   Genes: G_MCH4576695__46__1 [MCH4576695.1]

8. Homoserine dehydrogenase (NADPH), EC 1.1.1.3
   L-Homoserine + NADP+ <-> H+ + L-Aspartate 4-semialdehyde + NADPH  (cytoplasm)
   Genes: G_MCH4572630__46__1 [MCH4572630.1] or G_MCH4576099__46__1 [MCH4576099.1]

9. Dihydrodipicolinate synthase
   L-Aspartate 4-semialdehyde + Pyruvate -> H+ + 2 H2O + 2,3-Dihydrodipicolinate  (cytoplasm)
   Genes: G_MCH4574784__46__1 [MCH4574784.1]

10. Dihydrodipicolinate reductase (NADPH), EC 1.3.1.26
   H+ + NADPH + 2,3-Dihydrodipicolinate -> NADP+ + 2,3,4,5-Tetrahydrodipicolinate  (cytoplasm)
   Genes: G_MCH4571577__46__1 [MCH4571577.1]

11. Tetrahydrodipicolinate succinylase, EC 2.3.1.117
   H2O + 2,3,4,5-Tetrahydrodipicolinate + Succinyl-CoA -> N-Succinyl-2-L-amino-6-oxoheptanedioate + CoA  (cytoplasm)
   Genes: G_MCH4574685__46__1 [MCH4574685.1] or G_MCH4573850__46__1 [MCH4573850.1]

12. Succinyldiaminopimelate transaminase, EC 2.6.1.17
   2-Oxoglutarate + N-Succinyl-LL-2,6-diaminoheptanedioate <-> L-Glutamate + N-Succinyl-2-L-amino-6-oxoheptanedioate  (cytoplasm)
   Genes: G_MCH4573849__46__1 [MCH4573849.1]

13. L-allo-Threonine Aldolase
   L-Allo-threonine -> Glycine + Acetaldehyde  (cytoplasm)
   Genes: G_MCH4571412__46__1 [MCH4571412.1] or G_MCH4576084__46__1 [MCH4576084.1]

14. Homoserine kinase, EC 2.7.1.39
   L-Homoserine + ATP -> H+ + ADP + O-Phospho-L-homoserine  (cytoplasm)
   Genes: G_MCH4577820__46__1 [MCH4577820.1]

15. Threonine synthase, EC 4.2.3.1
   H2O + O-Phospho-L-homoserine -> L-Threonine + Phosphate  (cytoplasm)
   Genes: G_MCH4572629__46__1 [MCH4572629.1]

16. Threonine aldolase, EC 4.1.2.5, 4.1.2.48
   L-Threonine -> Glycine + Acetaldehyde  (cytoplasm)
   Genes: G_MCH4573433__46__1 [MCH4573433.1] or G_MCH4574681__46__1 [MCH4574681.1] or G_MCH4576084__46__1 [MCH4576084.1]

17. L-allo-threonine dehydrogenase, EC 1.1.1.381
   NADP+ + L-Allo-threonine <-> H+ + L-2-Amino-3-oxobutanoate + NADPH  (cytoplasm)
   Genes: G_MCH4574683__46__1 [MCH4574683.1]

18. L-2-amino-3-oxobutanoate decarboxylation (spontaneous), EC 1.1.1.381
   H+ + L-2-Amino-3-oxobutanoate -> Aminoacetone + CO2  (cytoplasm)
   Genes: none (spontaneous)

19. Aminopropanol dehydrogenase reversible, EC 2.3.1.37, 1.1.1.75
   H+ + Aminoacetone + NADH <-> NAD+ + 1-Aminopropan-2-ol  (cytoplasm)
   Genes: G_MCH4574625__46__1 [MCH4574625.1]

Genes: G_MCH4573851__46__1, G_MCH4573803__46__1, G_MCH4572629__46__1, G_MCH4574784__46__1, G_MCH4573374__46__1, G_MCH4576695__46__1, G_MCH4571711__46__1, G_MCH4574929__46__1, G_MCH4572630__46__1, G_MCH4576099__46__1, G_MCH4572012__46__1, G_MCH4574685__46__1, G_MCH4573850__46__1, G_MCH4571412__46__1, G_MCH4576084__46__1, G_MCH4573433__46__1, G_MCH4574681__46__1, G_MCH4571577__46__1, G_MCH4574625__46__1, G_MCH4577820__46__1, G_MCH4573849__46__1, G_MCH4574683__46__1, G_MCH4575691__46__1

Subsystem: Threonine and Lysine Metabolism